Cardiolipin Biosynthesis CL(18:2(9Z,12Z)/16:1(9Z)/22:6(4Z,7Z,10Z,13Z,16Z,19Z)/22:6(4Z,7Z,10Z,13Z,16Z,19Z)) (SMP0079509, PW080525)

Organism: Bos taurus
Category: Metabolic
Propagated by homology from PW030188

Steps:
1. NADH + Dihydroxyacetone phosphate + Hydrogen Ion => NAD + Glycerol 3-phosphate; catalysed by Glycerol-3-phosphate dehydrogenase [NAD(+)], cytoplasmic (GPD1)
2. Linoleoyl-CoA + Glycerol 3-phosphate => Coenzyme A + LPA(18:2(9Z,12Z)/0:0); catalysed by Dihydroxyacetone phosphate acyltransferase (GNPAT)
3. LPA(18:2(9Z,12Z)/0:0) + Palmitoleyl-CoA => Coenzyme A + PA(18:2(9Z,12Z)/16:1(9Z)); catalysed by 1-acyl-sn-glycerol-3-phosphate acyltransferase delta (AGPAT4)
4. Transport: PA(18:2(9Z,12Z)/16:1(9Z)) [Mitochondrial Outer Membrane] => PA(18:2(9Z,12Z)/16:1(9Z)) [Mitochondrial Inner Membrane]
5. Cytidine triphosphate + PA(18:2(9Z,12Z)/16:1(9Z)) => CDP-DG(18:2(9Z,12Z)/16:1(9Z)) + Pyrophosphate; catalysed by Phosphatidate cytidylyltransferase 2 (CDS2); EC 2.7.7.41
6. CDP-DG(18:2(9Z,12Z)/16:1(9Z)) + Glycerol 3-phosphate => Cytidine monophosphate + PGP(18:2(9Z,12Z)/16:1(9Z)); catalysed by CDP-diacylglycerol--glycerol-3-phosphate 3-phosphatidyltransferase, mitochondrial (PGS1); EC 2.7.8.5
7. Water + PGP(18:2(9Z,12Z)/16:1(9Z)) => PG(18:2(9Z,12Z)/16:1(9Z)) + Phosphate; catalysed by Protein tyrosine phosphatase, mitochondrial 1 (PTPMT1)
8. PG(18:2(9Z,12Z)/16:1(9Z)) + CDP-DG(22:6(4Z,7Z,10Z,13Z,16Z,19Z)/22:6(4Z,7Z,10Z,13Z,16Z,19Z)) => Cytidine monophosphate + CL(18:2(9Z,12Z)/16:1(9Z)/22:6(4Z,7Z,10Z,13Z,16Z,19Z)/22:6(4Z,7Z,10Z,13Z,16Z,19Z)); catalysed by CRLS1 protein (CRLS1)

Linked pathways:
Glycolysis via Dihydroxyacetone phosphate

Proteins:
Glycerol-3-phosphate dehydrogenase [NAD(+)], cytoplasmic (GPD1, Q5EA88); Phosphatidate cytidylyltransferase 2 (CDS2, A0JNC1); Dihydroxyacetone phosphate acyltransferase (GNPAT, A4IF87); CDP-diacylglycerol--glycerol-3-phosphate 3-phosphatidyltransferase, mitochondrial (PGS1, Q2KJ28); CRLS1 protein (CRLS1, A5PJS7); Protein tyrosine phosphatase, mitochondrial 1 (PTPMT1, Q2NKZ7); 1-acyl-sn-glycerol-3-phosphate acyltransferase delta (AGPAT4, Q5E9R2)

Metabolites:
CDP-DG(18:2(9Z,12Z)/16:1(9Z)); CDP-DG(22:6(4Z,7Z,10Z,13Z,16Z,19Z)/22:6(4Z,7Z,10Z,13Z,16Z,19Z)); CL(18:2(9Z,12Z)/16:1(9Z)/22:6(4Z,7Z,10Z,13Z,16Z,19Z)/22:6(4Z,7Z,10Z,13Z,16Z,19Z)); Coenzyme A; Cytidine monophosphate; Cytidine triphosphate; Dihydroxyacetone phosphate; Glycerol 3-phosphate; Hydrogen Ion; LPA(18:2(9Z,12Z)/0:0); Linoleoyl-CoA; NAD; NADH; PA(18:2(9Z,12Z)/16:1(9Z)); PG(18:2(9Z,12Z)/16:1(9Z)); PGP(18:2(9Z,12Z)/16:1(9Z)); Palmitoleyl-CoA; Phosphate; Pyrophosphate; Water

Description:
Cardiolipin (CL) is an important component of the inner mitochondrial membrane where it constitutes about 20% of the total lipid composition. It is essential for the optimal function of numerous enzymes that are involved in mitochondrial energy metabolism. (Wikipedia) Cardiolipin biosynthesis occurs mainly in the mitochondria, but there also exists an alternative synthesis route for CDP-diacylglycerol that takes place in the endoplasmic reticulum. This second route may supplement this pathway. All membrane-localized enzymes are coloured dark green in the image. First, dihydroxyacetone phosphate (or glycerone phosphate) from glycolysis is used by the cytosolic enzyme glycerol-3-phosphate dehydrogenase [NAD(+)] to synthesize sn-glycerol 3-phosphate. Second, the mitochondrial outer membrane enzyme glycerol-3-phosphate acyltransferase esterifies an acyl-group to the sn-1 position of sn-glycerol 3-phosphate to form 1-acyl-sn-glycerol 3-phosphate (lysophosphatidic acid or LPA). Third, the enzyme 1-acyl-sn-glycerol-3-phosphate acyltransferase converts LPA into phosphatidic acid (PA or 1,2-diacyl-sn-glycerol 3-phosphate) by esterifying an acyl-group to the sn-2 position of the glycerol backbone. PA is then transferred to the inner mitochondrial membrane to continue cardiolipin synthesis. Fourth, magnesium-dependent phosphatidate cytidylyltransferase catalyzes the conversion of PA into CDP-diacylglycerol. Fifth, CDP-diacylglycerol--glycerol-3-phosphate 3-phosphatidyltransferase synthesizes phosphatidylglycerophosphate (PGP). Sixth, phosphatidylglycerophosphatase and protein-tyrosine phosphatase dephosphorylates PGP to form phosphatidylglycerol (PG). Last, cardiolipin synthase catalyzes the synthesis of cardiolipin by transferring a phosphatidyl group from a second CDP-diacylglycerol to PG. It requires a divalent metal cation cofactor.

References:
PMID 22409430